AGORA2 Helicobacter pylori Hp H 5b: Purine synthesis
Organism: Helicobacter pylori Hp H 5b
11 reactions and 6 genes.
Reactions are grouped by the subsystem they have in other AGORA2 strains.

1. adenylsuccinate lyase, EC 4.3.2.2
   N6-(1,2-Dicarboxyethyl)-AMP <-> AMP + Fumarate  (cytoplasm)
   Genes: WP_000893827.1 or AYS03_RS03680 or AYS03_RS03680 or WP_000893827.1

2. adenylosuccinate lyase, EC 4.3.2.2
   (S)-2-[5-Amino-1-(5-phospho-D-ribosyl)imidazole-4-carboxamido]succinate <-> 5-Amino-1-(5-Phospho-D-ribosyl)imidazole-4-carboxamide + Fumarate  (cytoplasm)
   Genes: WP_000893827.1 or AYS03_RS03680 or AYS03_RS03680 or WP_000893827.1

3. Phosphoribosylaminoimidazolecarboxamide Formyltransferase, EC 2.1.2.3
   10-Formyltetrahydrofolate + 5-Amino-1-(5-Phospho-D-ribosyl)imidazole-4-carboxamide <-> 5-Formamido-1-(5-phospho-D-ribosyl)imidazole-4-carboxamide + 5,6,7,8-Tetrahydrofolate  (cytoplasm)

4. IMP Cyclohydrolase, EC 2.1.2.3, 3.5.4.10
   Water + IMP <-> 5-Formamido-1-(5-phospho-D-ribosyl)imidazole-4-carboxamide  (cytoplasm)

5. Glutamine Phosphoribosyldiphosphate Amidotransferase, EC 2.4.2.14
   L-glutamine + Water + 5-Phospho-alpha-D-ribose 1-diphosphate -> L-glutamate + Diphosphate + 5-Phospho-beta-D-ribosylamine  (cytoplasm)
   Genes: WP_000651785.1 or AYS03_RS06825

6. phosphoribosylglycinamide synthetase, EC 6.3.4.13
   ATP + Glycine + 5-Phospho-beta-D-ribosylamine -> ADP + N1-(5-Phospho-D-ribosyl)glycinamide + proton + hydrogenphosphate  (cytoplasm)
   Genes: 992092.3.1351.peg

7. phosphoribosylglycinamide formyltransferase, irreversible, EC 2.1.2.2
   10-Formyltetrahydrofolate + N1-(5-Phospho-D-ribosyl)glycinamide -> N2-Formyl-N1-(5-phospho-D-ribosyl)glycinamide + proton + 5,6,7,8-Tetrahydrofolate  (cytoplasm)

8. Phosphoribosylformylglycinamidine Synthase, EC 6.3.5.3
   ATP + N2-Formyl-N1-(5-phospho-D-ribosyl)glycinamide + L-glutamine + Water -> ADP + 2-(Formamido)-N1-(5-phospho-D-ribosyl)acetamidine + L-glutamate + proton + hydrogenphosphate  (cytoplasm)

9. phosphoribosylaminoimidazole synthase, EC 6.3.3.1
   ATP + 2-(Formamido)-N1-(5-phospho-D-ribosyl)acetamidine -> ADP + 5-amino-1-(5-phospho-D-ribosyl)imidazole + 2 proton + hydrogenphosphate  (cytoplasm)
   Genes: 992092.3.768_11.peg

10. Phosphoribosylaminoimidazole carboxylase, EC 4.1.1.21
   5-amino-1-(5-phospho-D-ribosyl)imidazole + ATP + Bicarbonate -> 5-amino-1-(5-phospho-D-ribosyl)imidazole-4-carboxylate + ADP + proton + hydrogenphosphate  (cytoplasm)

11. phosphoribosylaminoimidazolesuccinocarboxamide synthase, EC 6.3.2.6
   5-amino-1-(5-phospho-D-ribosyl)imidazole-4-carboxylate + L-aspartate + ATP -> (S)-2-[5-Amino-1-(5-phospho-D-ribosyl)imidazole-4-carboxamido]succinate + ADP + proton + hydrogenphosphate  (cytoplasm)

Genes: WP_000893827.1, AYS03_RS03680, WP_000651785.1, AYS03_RS06825, 992092.3.1351.peg, 992092.3.768_11.peg